Lactobacillus paracasei subsp. paracasei Lpp49 (Tjmoutinho/Lactobacillus): Retinol metabolism
Organism: Lacticaseibacillus paracasei subsp. paracasei Lpp49
4 reactions and 3 genes.
The model file names no subsystems; reactions are grouped by the subsystem or pathway that their identifiers have in BiGG, VMH, KEGG or MetaCyc, so a group may be only a fragment of its pathway.

reaction | equation | compartment | EC | gene rule | PMID
rxn01701_c: Palmitoyl-CoA:retinol O-acyltransferase | Palmitoyl-CoA + Retinol <-> CoA + Retinol palmitate | cytosol | 2.3.1.76 | 1256213_._3_._peg_._210 | -
rxn06160_c: Acyl-CoA:retinol O-acyltransferase | Retinol + Acyl-CoA <-> CoA + H+ + Retinyl ester | cytosol | 2.3.1.76 | 1256213_._3_._peg_._210 | -
rxn01530_c: Retinol:NAD+ oxidoreductase | NAD + Retinol <-> NADH + H+ + Retinal | cytosol | 1.1.1.1, 1.1.1.105 | 1256213_._3_._peg_._446 or 1256213_._3_._peg_._779 | -
rxn11892_c: Palmitoyl-CoA:retinol O-acyltransferase | Palmitoyl-CoA + 11-cis-Retinol <-> CoA + 11-cis-Retinyl palmitate | cytosol | 2.3.1.76 | 1256213_._3_._peg_._210 | -

Genes: 1256213_._3_._peg_._210, 1256213_._3_._peg_._446, 1256213_._3_._peg_._779